Rhodopseudomonas_palustris_CGA009_SEED_model (yw595/SEED): Biotin biosynthesis
Organism: Rhodopseudomonas palustris CGA009
4 reactions and 4 genes.

reaction | equation | compartment | EC | gene rule | PMID
6-Carboxyhexanoyl-CoA:L-alanine C-carboxyhexanoyltransferase | L-Alanine + H+ + Pimeloyl-CoA → CoA + CO2 + 8-Amino-7-oxononanoate | cytosol | 2.3.1.47 | peg.2956 | -
S-Adenosyl-L-methionine:8-amino-7-oxononanoate aminotransferase | S-Adenosyl-L-methionine + 8-Amino-7-oxononanoate ⇌ 7-8-Diaminononanoate + S-Adenosyl-4-methylthio-2-oxobutanoate | cytosol | 2.6.1.62 | peg.2954 | -
7,8-Diaminononanoate:carbon-dioxide cyclo-ligase | ATP + CO2 + 7-8-Diaminononanoate → ADP + Phosphate + 3 H+ + Dethiobiotin | cytosol | 6.3.3.3 | peg.2955 | -
Biotin:CoA ligase (AMP-forming) | PPi + Biotinyl-5-AMP → ATP + H+ + BIOT | cytosol | 6.2.1.11 | peg.2920 | -

Genes: peg.2956, peg.2920, peg.2955, peg.2954